AGORA2 Bacillus subtilis QB928: Glyoxylate and dicarboxylate metabolism
Organism: Bacillus subtilis QB928
12 reactions and 16 genes.

reaction | equation | compartment | EC | gene rule | PMID
FDH: Formate Dehydrogenase | Formate + NAD+ => CO2 + NADH | cytosol | 1.2.1.2 | (B657_RS06690 or B657_RS14370) or (B657_RS10115 or B657_RS21670) or B657_RS19430 | -
GCALDL: Glycoaldehyde:CO2 ligase | CO2 + glycolaldehyde => H+ + 3-hydroxypyruvate | cytosol | 4.1.1.40 | - | -
GLFRDO: glu-L[c]:ferredoxin oxidoreductase (transaminating) | Oxidized ferredoxin + 2 L-glutamate <=> 2-Oxoglutarate + Reduced ferredoxin + L-glutamine | cytosol | 1.4.7.1 | B657_RS03695 | -
TARCGLYL: (R,R)-tartrate carboxy-lyase (D-glycerate-forming) | H+ + L-tartrate <=> CO2 + D-glycerate | cytosol | 4.1.1.73 | B657_RS02330 and B657_RS02330 | -
TRSARry: tartronate semialdehyde reductase, NADP | 2-Hydroxy-3-oxopropanoate + H+ + NADPH <=> D-glycerate + NADP+ | cytosol | 1.1.1.60 | B657_RS07690 | -
TARTRDH: tartrate dehydrogenase | NAD+ + L-tartrate <=> H+ + NADH + Oxaloglycolate | cytosol | 1.1.1.93 | B657_RS02330 and B657_RS02330 | -
TARTRDH2: meso-Tartaric acid:NAD+ oxidoreductase | NAD+ + meso-Tartrate <=> H+ + NADH + Oxaloglycolate | cytosol | 1.1.1.93 | B657_RS02330 and B657_RS02330 | -
TRSAR: tartronate semialdehyde reductase irreversible | 2-Hydroxy-3-oxopropanoate + H+ + NADH => D-glycerate + NAD+ | cytosol | - | B657_RS07690 | -
GLXO1: Glyoxylate Oxidase | glyoxylate + H2O + NAD+ => 2 H+ + NADH + oxalate(2-) | cytosol | - | B657_RS20530 or B657_RS20080 or B657_RS10540 or B657_RS04090 or B657_RS21065 | -
GLYCLTDx: Glycolate dehydrogenase (NAD) | glyoxylate + H+ + NADH => glycolate + NAD+ | cytosol | 1.1.1.26 | (B657_RS18375 or B657_RS10110) and B657_RS18375 | -
GLYCTO1: Glycolate oxidase | glycolate + O2 => glyoxylate + Hydrogen peroxide | cytosol | 1.1.3.15 | unknown gene and B657_RS15155 | -
GLYCLTDy: Glycolate Dehydrogenase (NADP) | glyoxylate + H+ + NADPH => glycolate + NADP+ | cytosol | 1.1.1.79 | B657_RS18375 and (B657_RS10110 or B657_RS18375) | -

Genes: B657_RS06690, B657_RS14370, B657_RS10115, B657_RS21670, B657_RS19430, B657_RS03695, B657_RS20530, B657_RS20080, B657_RS10540, B657_RS04090, B657_RS21065, B657_RS18375, B657_RS10110, B657_RS15155, B657_RS02330, B657_RS07690